Path2Models BMID000000142797: Arginine and proline metabolism
Organism: Pectobacterium sp. (strain SCC3193)
41 reactions and 28 genes.
The model assigns no subsystems; reactions are grouped by the KEGG pathway of their KEGG reaction, so a group may be only a fragment of its pathway. Arrows are two-way because the pipeline did not curate directions.

1. 2-(Nomega-L-arginino)succinate arginine-lyase (fumarate-forming), EC 4.3.2.1
   L-argininium(1+) + fumarate(2-) <=> (N(omega)-L-arginino)succinate(1-)  (intracellular)
   Genes: W5S_4418

2. L-Citrulline:L-aspartate ligase (AMP-forming), EC 6.3.4.5
   H(+) + diphosphate(3-) + AMP + (N(omega)-L-arginino)succinate(1-) <=> L-citrulline zwitterion + ATP + L-aspartate(1-)  (intracellular)
   Genes: W5S_4608

3. Carbamoyl-phosphate:L-ornithine carbamoyltransferase, EC 2.1.3.3
   H(+) + L-citrulline zwitterion + phosphate <=> L-ornithinium(1+) + carbamoyl phosphate(2-)  (intracellular)
   Genes: W5S_0437

4. N2-Acetyl-L-ornithine amidohydrolase, EC 3.5.1.14, 3.5.1.16
   H2O + N(2)-acetyl-L-ornithine zwitterion <=> L-ornithinium(1+) + acetate  (intracellular)
   Genes: W5S_4421

5. L-ornithine carboxy-lyase (putrescine-forming), EC 4.1.1.17
   H(+) + L-ornithinium(1+) <=> putrescine + CO(2)  (intracellular)
   Genes: W5S_3420

6. L-arginine carboxy-lyase (agmatine-forming), EC 4.1.1.19
   H(+) + L-argininium(1+) <=> CO(2) + agmatinium(2+)  (intracellular)
   Genes: W5S_4049

7. Agmatine iminohydrolase, EC 3.5.3.12
   H2O + agmatinium(2+) <=> N-carbamoylputrescinium(1+) + NH4(+)  (intracellular)
   Genes: W5S_0171

8. N-Carbamoylputrescine amidohydrolase, EC 3.5.1.53
   2 H(+) + N-carbamoylputrescinium(1+) + H2O <=> putrescine + CO(2) + NH4(+)  (intracellular)
   Genes: W5S_0170

9. L-Glutamate:NADP+ oxidoreductase (deaminating), EC 1.4.1.13, 1.4.1.2, 1.4.1.3, 1.4.1.4
   H2O + NADP(+) + L-glutamate <=> H(+) + NH4(+) + 2-oxoglutarate + NADPH  (intracellular)
   Genes: W5S_4662 or W5S_0318 or W5S_0319

10. N2-Acetyl-L-ornithine:2-oxoglutarate aminotransferase, EC 2.6.1.11
   2-oxoglutarate + N(2)-acetyl-L-ornithine zwitterion <=> 2-acetamido-5-oxopentanoate + L-glutamate  (intracellular)
   Genes: W5S_4190

11. N-acetyl-L-glutamate-5-semialdehyde:NADP+ 5-oxidoreductase (phosphrylating), EC 1.2.1.38
   H(+) + N-acetyl-L-gamma-glutamyl phosphate(3-) + NADPH <=> 2-acetamido-5-oxopentanoate + NADP(+) + phosphate  (intracellular)
   Genes: W5S_4420

12. (S)-1-pyrroline-5-carboxylate:NADP+ oxidoreductase, EC 1.5.1.12
   2 H2O + (S)-1-pyrroline-5-carboxylate + NADP(+) <=> H(+) + NADPH + L-glutamate  (intracellular)
   Genes: W5S_4372

13. L-Glutamate:ammonia ligase (ADP-forming), EC 6.3.1.2
   H(+) + L-glutamine zwitterion + ADP + phosphate <=> NH4(+) + ATP + L-glutamate  (intracellular)
   Genes: W5S_4685

14. (S)-1-pyrroline-5-carboxylate:NAD+ oxidoreductase, EC 1.5.1.-, 1.5.1.12
   2 H2O + (S)-1-pyrroline-5-carboxylate + NAD(+) <=> H(+) + NADH(2-) + L-glutamate  (intracellular)
   Genes: W5S_4372

15. acetyl-CoA:L-glutamate N-acetyltransferase, EC 2.1.4.1, 2.3.1.1
   H(+) + CoA + N-acetyl-L-glutamate(2-) <=> acetyl-CoA(4-) + L-glutamate  (intracellular)
   Genes: W5S_3387

16. acetyl-CoA:putrescine N-acetyltransferase, EC 2.3.1.57
   H(+) + N-acetylputrescinium + CoA <=> putrescine + acetyl-CoA(4-)  (intracellular)
   Genes: W5S_3188

17. putrescine:2-oxoglutarate aminotransferase, EC 2.6.1.29, 2.6.1.82
   putrescine + 2-oxoglutarate <=> 4-ammoniobutanal + L-glutamate  (intracellular)
   Genes: W5S_1732

18. 4-aminobutanal:NAD+ 1-oxidoreductase, EC 1.2.1.-, 1.2.1.19, 1.2.1.3
   H2O + 4-ammoniobutanal + NAD(+) <=> 2 H(+) + NADH(2-) + 4-aminobutanoate  (intracellular)
   Genes: W5S_1731

19. L-Proline:NAD+ 5-oxidoreductase, EC 1.5.1.2, 1.5.99.8
   H(+) + H(+) + NADH(2-) + (S)-1-pyrroline-5-carboxylate <=> L-proline + NAD(+)  (intracellular)
   Genes: W5S_3744 or W5S_4372

20. trans-4-Hydroxy-L-proline:NAD+ 5-oxidoreductase, EC 1.5.1.12, 1.5.1.2
   H(+) + H(+) + NADH(2-) + 1-pyrroline-3-hydroxy-5-carboxylate <=> NAD(+) + trans-4-hydroxy-L-proline zwitterion  (intracellular)
   Genes: W5S_3744

21. trans-4-Hydroxy-L-proline:NADP+ 5-oxidoreductase, EC 1.5.1.12, 1.5.1.2
   H(+) + H(+) + NADPH + 1-pyrroline-3-hydroxy-5-carboxylate <=> NADP(+) + trans-4-hydroxy-L-proline zwitterion  (intracellular)
   Genes: W5S_3744

22. trans-4-Hydroxy-L-proline:(acceptor) oxidoreductase, EC 1.5.-.-, 1.5.1.12, 1.5.99.8
   H(+) + FADH2 + 1-pyrroline-3-hydroxy-5-carboxylate <=> trans-4-hydroxy-L-proline zwitterion + FAD  (intracellular)
   Genes: W5S_3744

23. L-Proline:NADP+ 5-oxidoreductase, EC 1.5.1.2
   2 H(+) + (S)-1-pyrroline-5-carboxylate + NADPH <=> L-proline + NADP(+)  (intracellular)
   Genes: W5S_3744 or W5S_4372

24. L-1-Pyrroline-3-hydroxy-5-carboxylate:NADP+ oxidoreductase, EC 1.5.1.12
   2 H2O + NADP(+) + 1-pyrroline-3-hydroxy-5-carboxylate <=> H(+) + 4-hydroxy-L-glutamate(1-) + NADPH  (intracellular)
   Genes: W5S_4372

25. L-1-Pyrroline-3-hydroxy-5-carboxylate:NAD+ oxidoreductase, EC 1.5.1.-, 1.5.1.12
   2 H2O + NAD(+) + 1-pyrroline-3-hydroxy-5-carboxylate <=> H(+) + NADH(2-) + 4-hydroxy-L-glutamate(1-)  (intracellular)
   Genes: W5S_4372

26. L-erythro-4-Hydroxyglutamate:NAD+ oxidoreductase, EC 1.5.1.12, 1.5.99.8
   H2O + L-4-hydroxyglutamate semialdehyde + NAD(+) <=> 2 H(+) + NADH(2-) + 4-hydroxy-L-glutamate(1-)  (intracellular)
   Genes: W5S_4372

27. D-Aspartate:2-oxoglutarate aminotransferase, EC 2.6.1.21
   4-hydroxy-L-glutamate(1-) + oxaloacetate <=> D-4-hydroxy-2-oxoglutarate + D-aspartate(1-)  (intracellular)
   Genes: W5S_1288

28. D-4-Hydroxy-2-oxoglutarate glyoxylate-lyase, EC 4.1.1.3, 4.1.2.14, 4.1.3.16
   pyruvate + glyoxylate <=> D-4-hydroxy-2-oxoglutarate  (intracellular)
   Genes: W5S_2062

29. L-erythro-4-hydroxyglutamate:2-oxoglutarate aminotransferase, EC 2.6.1.1, 2.6.1.23
   2-oxoglutarate + 4-hydroxy-L-glutamate(1-) <=> L-glutamate + D-4-hydroxy-2-oxoglutarate  (intracellular)
   Genes: W5S_1288

30. L-Glutamate 5-semialdehyde:NAD+ oxidoreductase, EC 1.5.1.12
   H2O + L-glutamic 5-semialdehyde zwitterion + NAD(+) <=> 2 H(+) + NADH(2-) + L-glutamate  (intracellular)
   Genes: W5S_4372

31. ATP:L-glutamate 5-phosphotransferase, EC 2.7.2.11
   ATP + L-glutamate <=> L-gamma-glutamyl phosphate(2-) + ADP  (intracellular)
   Genes: W5S_3569

32. L-glutamate-5-semialdehyde:NADP+ 5-oxidoreductase (phosphorylating), EC 1.2.1.41
   H(+) + L-gamma-glutamyl phosphate(2-) + NADPH <=> L-glutamic 5-semialdehyde zwitterion + NADP(+) + phosphate  (intracellular)
   Genes: W5S_3568

33. L-glutamate:NAD+ oxidoreductase (deaminating), EC 1.4.1.2, 1.4.1.3, 1.4.1.4
   H2O + NAD(+) + L-glutamate <=> H(+) + NADH(2-) + NH4(+) + 2-oxoglutarate  (intracellular)
   Genes: W5S_4662 or W5S_0318 or W5S_0319

34. L-ornithine ammonia-lyase (cyclizing; L-proline-forming), EC 4.3.1.12
   L-ornithinium(1+) <=> L-proline + NH4(+)  (intracellular)
   Genes: W5S_2532

35. L-Glutamine amidohydrolase, EC 1.4.1.13, 1.4.7.1, 3.5.1.2, 3.5.1.38, 4.3.3.6, 6.3.5.4, 6.3.5.5
   H2O + L-glutamine zwitterion <=> NH4(+) + L-glutamate  (intracellular)
   Genes: W5S_4685

36. N2-Acetyl-L-ornithine:L-glutamate N-acetyltransferase, EC 2.3.1.35
   L-ornithinium(1+) + N-acetyl-L-glutamate(2-) <=> N(2)-acetyl-L-ornithine zwitterion + L-glutamate  (intracellular)
   Genes: W5S_4421

37. L-proline:(acceptor) oxidoreductase, EC 1.5.99.8
   H(+) + AH2 + (S)-1-pyrroline-5-carboxylate <=> L-proline + an oxidized electron acceptor  (intracellular)
   Genes: W5S_4372 or W5S_3744

38. N-Acetylputrescine acetylhydrolase, EC 3.5.1.62
   putrescine + acetate <=> N-acetylputrescinium + H2O  (intracellular)
   Genes: W5S_3188

39. N-acetyl-L-citrulline amidohydrolase, EC 3.5.1.16, 3.5.1.-
   H2O + N-acetyl-L-citrullinate <=> L-citrulline zwitterion + acetate  (intracellular)
   Genes: W5S_4421

40. ATP:N-acetyl-L-glutamate 5-phosphotransferase, EC 2.7.2.8
   ATP + N-acetyl-L-glutamate(2-) <=> N-acetyl-L-gamma-glutamyl phosphate(3-) + ADP  (intracellular)
   Genes: W5S_4419

41. Urea:carbon-dioxide ligase (ADP-forming), EC 6.3.4.6
   H(+) + urea-1-carboxylate + ADP + phosphate <=> urea + ATP + bicarbonate  (intracellular)
   Genes: W5S_2476 or W5S_2659